Thiamine metabolism in Chlamydia psittaci GR9
Subsystem of Path2Models BMID000000142051, a genome-scale metabolic model of Chlamydia psittaci GR9. It holds 4 reactions and 6 genes.
The model assigns no subsystems; reactions are grouped by the KEGG pathway of their KEGG reaction, so a group may be only a fragment of its pathway. Arrows are two-way because the pipeline did not curate directions.

reaction | equation | compartment | EC | gene rule | PMID
L-cysteine:[ThiI] sulfurtransferase | L-cysteine zwitterion + [Enzyme]-cysteine <=> L-alanine zwitterion + [Enzyme]-S-sulfanylcysteine | intracellular | 2.8.1.7 | B598_0066 or B598_0439 or B598_0969 | -
ATP:4-methyl-5-(2-hydroxyethyl)-thiazole 2-phosphotransferase | H(+) + ADP + 4-methyl-5-(2-phosphonatooxyethyl)thiazole(2-) <=> ATP + 5-(2-hydroxyethyl)-4-methylthiazole | intracellular | 2.7.1.50 | B598_0233 | -
2-methyl-4-amino-5-hydroxymethylpyrimidine-diphosphate:4-methyl-5-(2-phosphoethyl)-thiazole 2-methyl-4-aminopyridine-5-methenyltransferase | H(+) + 2-Methyl-4-amino-5-hydroxymethylpyrimidine diphosphate + 4-methyl-5-(2-phosphonatooxyethyl)thiazole(2-) <=> diphosphate(3-) + thiamine(1+) monophosphate(2-) | intracellular | 2.5.1.3 | B598_0232 | -
1-Deoxy-D-xylulose-5-phosphate pyruvate-lyase (carboxylating) | H(+) + pyruvate + D-glyceraldehyde 3-phosphate <=> CO(2) + 1-deoxy-D-xylulose 5-phosphate(2-) | intracellular | 2.2.1.7 | B598_0339 | -

Genes: B598_0066, B598_0439, B598_0969, B598_0233, B598_0232, B598_0339